One subsystem of Path2Models BMID000000140549, a genome-scale metabolic model of Shewanella frigidimarina (strain NCIMB 400): 2 reactions and 6 genes.
The model assigns no subsystems; reactions are grouped by the KEGG pathway of their KEGG reaction, so a group may be only a fragment of its pathway. Arrows are two-way because the pipeline did not curate directions.

- H2O + 2,3-didehydroadipoyl-CoA ⇌ 3-hydroxyadipyl-CoA in the intracellular. (3S)-3-hydroxyacyl-CoA hydro-lyase (EC 4.2.1.17), encoded by SFRI_RS10515 [Sfri_2045] or SFRI_RS10520 [Sfri_2046] or fadB [Sfri_0013] or fadJ [Sfri_2676].
- H(+) + NADH(2-) + 3-oxoadipyl-CoA(5-) ⇌ 3-hydroxyadipyl-CoA + NAD(+) in the intracellular. (S)-3-hydroxyacyl-CoA:NAD+ oxidoreductase (EC 1.1.1.157, 1.1.1.35), encoded by fadB [Sfri_0013] or fadJ [Sfri_2676] or MetaCyc_GIXS_13_MONOMER or MetaCyc_GIXS_2773_MONOMER.

Genes: SFRI_RS10515, SFRI_RS10520, fadB, fadJ, MetaCyc_GIXS_13_MONOMER, MetaCyc_GIXS_2773_MONOMER

Subsystem: Caprolactam degradation